Glycolysis / Gluconeogenesis in an organism or community that the file does not name
Subsystem of target_model_Cluster36_t1pks_otherks (kaist-sbml/gem), a genome-scale metabolic model of an organism or community that the file does not name. It holds 7 reactions and 5 genes.

1. protein-N(pi)-phosphohistidine:arbutin 6-phosphotransferase (R05132)
   alpha-Arbutin + Protein ⇌ Protein + arbutin 6-phosphate  (cytoplasm)
   Genes: SAP1_RS20335

2. protein-N(pi)-phosphohistidine:salicin 6-phosphotransferase (R04394)
   Protein + salicin ⇌ Protein + Salicin 6-phosphate  (cytoplasm)
   Genes: SAP1_RS20335

3. protein-N(pi)-phosphohistidine:D-glucose 6-phosphotransferase (R02738)
   D-Glucose + Protein ⇌ Protein + alpha-D-Glucose  (cytoplasm)
   Genes: SAP1_RS20335

4. alpha-D-Glucose 6-phosphate ketol-isomerase (R02739)
   alpha-D-Glucose ⇌ beta-D-glucose 6-phosphate(2-)  (cytoplasm)
   Genes: SAP1_RS26110

5. beta-D-Glucose 6-phosphate ketol-isomerase (R03321)
   beta-D-fructofuranose 6-phosphate(2-) ⇌ beta-D-glucose 6-phosphate(2-)  (cytoplasm)
   Genes: SAP1_RS26110

6. alpha-D-Glucose 6-phosphate ketol-isomerase (R02740)
   beta-D-fructofuranose 6-phosphate(2-) ⇌ alpha-D-Glucose  (cytoplasm)
   Genes: SAP1_RS26110

7. D-glucose 1-epimerase (R01602)
   beta-D-Glucose ⇌ alpha-D-glucose  (cytoplasm)
   Genes: SAP1_RS29890 or SAP1_RS29815 or SAP1_RS23435